# Cardiolipin Biosynthesis CL(16:0/16:1(9Z)/18:2(9Z,12Z)/18:0) (SMP0223678)

Organism: Homo sapiens
Category: Metabolite Pathway / Metabolic

## Summary
Cardiolipin (CL) is an important component of the inner mitochondrial membrane where it constitutes about 20% of the total lipid composition. It is essential for the optimal function of numerous enzymes that are involved in mitochondrial energy metabolism (Wikipedia). Cardiolipin biosynthesis occurs mainly in the mitochondria, but there also exists an alternative synthesis route for CDP-diacylglycerol that takes place in the endoplasmic reticulum. This second route may supplement this pathway. All membrane-localized enzymes are coloured dark green in the image. First, dihydroxyacetone phosphate (or glycerone phosphate) from glycolysis is used by the cytosolic enzyme glycerol-3-phosphate dehydrogenase [NAD(+)] to synthesize sn-glycerol 3-phosphate. Second, the mitochondrial outer membrane enzyme glycerol-3-phosphate acyltransferase esterifies an acyl-group to the sn-1 position of sn-glycerol 3-phosphate to form 1-acyl-sn-glycerol 3-phosphate (lysophosphatidic acid or LPA). Third, the enzyme 1-acyl-sn-glycerol-3-phosphate acyltransferase converts LPA into phosphatidic acid (PA or 1,2-diacyl-sn-glycerol 3-phosphate) by esterifying an acyl-group to the sn-2 position of the glycerol backbone. PA is then transferred to the inner mitochondrial membrane to continue cardiolipin synthesis. Fourth, magnesium-dependent phosphatidate cytidylyltransferase catalyzes the conversion of PA into CDP-diacylglycerol. Fifth, CDP-diacylglycerol--glycerol-3-phosphate 3-phosphatidyltransferase synthesizes phosphatidylglycerophosphate (PGP). Sixth, phosphatidylglycerophosphatase and protein-tyrosine phosphatase dephosphorylates PGP to form phosphatidylglycerol (PG). Last, cardiolipin synthase catalyzes the synthesis of cardiolipin by transferring a phosphatidyl group from a second CDP-diacylglycerol to PG. It requires a divalent metal cation cofactor.

## Reactions among these elements
1. Dihydroxyacetone phosphate + NADH => Glycerol 3-phosphate + NAD; enzyme: Glycerol-3-phosphate dehydrogenase [NAD(+)], cytoplasmic (GPD1)

## Proteins
Glycerol-3-phosphate dehydrogenase [NAD(+)], cytoplasmic (GPD1, P21695); 1-Acyl-sn-glycerol-3-phosphate acyltransferase epsilon (AGPAT5, Q9NUQ2); Phosphatidate cytidylyltransferase 2 (CDS2, O95674); CDP-diacylglycerol--glycerol-3-phosphate 3-phosphatidyltransferase, mitochondrial (PGS1, Q32NB8); Phosphatidylglycerophosphatase and protein-tyrosine phosphatase 1 (PTPMT1, Q8WUK0); Cardiolipin synthase (CRLS1, Q9UJA2); Glycerol-3-phosphate acyltransferase

## Genes in the diagram
GPAM

## Metabolites
CDP-DG(14:0/14:0); CDP-DG(16:0/14:0); Coenzyme A; Cytidine monophosphate; Cytidine triphosphate; Dihydroxyacetone phosphate; Glycerol 3-phosphate; Hydrogen Ion; LysoPA(16:0/0:0); NAD; NADH; Oleoyl-CoA; PA(16:0/14:0); PG(16:0/16:0); PGP(16:0/14:0); Phosphate; Pyrophosphate; Tetradecanoyl-CoA ; Water

## References
PMID 16678169, PMID 21173190, PMID 22409430, PMID 18238778, PMID 16460752, PMID 24549054, PMID 7772607, PMID 14702039, PMID 17974005